Pathway: Biosynthesis of nucleotide sugars - Chlamydia trachomatis L2b/795
KEGG pathway ctlb01250
Organism: Chlamydia trachomatis L2b/795 (Prokaryotes > Bacteria > Chlamydiota > Chlamydia)
The steps and any description are KEGG's general ones. This genome's genes are matched to them by orthology.
Class: Pathway map

## UDP-GlcNAc biosynthesis, prokaryotes, Fru-6P => UDP-GlcNAc (module M00909, complete in this genome)
(1) D-Fructose 6-phosphate => D-Glucosamine 6-phosphate. L-Glutamine + D-Fructose 6-phosphate <=> L-Glutamate + D-Glucosamine 6-phosphate (R00768, EC 2.6.1.16). Catalysed by glutamine---fructose-6-phosphate transaminase (isomerizing): L2B795_00868.
(2) D-Glucosamine 6-phosphate => alpha-D-Glucosamine 1-phosphate. alpha-D-Glucosamine 1-phosphate <=> D-Glucosamine 6-phosphate (R02060, EC 5.4.2.10). Catalysed by phosphoglucosamine mutase: L2B795_00867.
(3) alpha-D-Glucosamine 1-phosphate => N-Acetyl-alpha-D-glucosamine 1-phosphate. Acetyl-CoA + alpha-D-Glucosamine 1-phosphate <=> CoA + N-Acetyl-alpha-D-glucosamine 1-phosphate (R05332, EC 2.3.1.157). Catalysed by glucosamine-1-phosphate N-acetyltransferase: L2B795_00660.
(4) N-Acetyl-alpha-D-glucosamine 1-phosphate => UDP-N-acetyl-alpha-D-glucosamine. UTP + N-Acetyl-alpha-D-glucosamine 1-phosphate <=> Diphosphate + UDP-N-acetyl-alpha-D-glucosamine (R00416, EC 2.7.7.23). Catalysed by UDP-N-acetylglucosamine/UDP-N-acetylgalactosamine diphosphorylase: L2B795_00755.

## UDP-MurNAc biosynthesis, Fru-6P => UDP-MurNAc (module M00995, partly present)
(1) D-Fructose 6-phosphate => D-Glucosamine 6-phosphate. Reaction R00768 (L2B795_00868), as in step 1 of module M00909.
(2) D-Glucosamine 6-phosphate => alpha-D-Glucosamine 1-phosphate. Reaction R02060 (L2B795_00867), as in step 2 of module M00909.
(3) alpha-D-Glucosamine 1-phosphate => N-Acetyl-alpha-D-glucosamine 1-phosphate. Reaction R05332 (L2B795_00660), as in step 3 of module M00909.
(4) N-Acetyl-alpha-D-glucosamine 1-phosphate => UDP-N-acetyl-alpha-D-glucosamine. Reaction R00416 (L2B795_00755), as in step 4 of module M00909.
(5) UDP-N-acetyl-alpha-D-glucosamine => UDP-N-acetyl-3-(1-carboxyvinyl)-D-glucosamine. Phosphoenolpyruvate + UDP-N-acetyl-alpha-D-glucosamine <=> UDP-N-acetyl-3-(1-carboxyvinyl)-D-glucosamine + Orthophosphate (R00660, EC 2.5.1.7). Catalysed by UDP-N-acetylglucosamine 1-carboxyvinyltransferase: L2B795_00475.
(6) UDP-N-acetyl-3-(1-carboxyvinyl)-D-glucosamine => UDP-N-acetylmuramate. UDP-N-acetylmuramate + NAD+ <=> UDP-N-acetyl-3-(1-carboxyvinyl)-D-glucosamine + NADH + H+ (R03191, EC 1.3.1.98). Catalysed by UDP-N-acetylmuramate dehydrogenase: L2B795_00884. Alternatively: UDP-N-acetylmuramate + NADP+ <=> UDP-N-acetyl-3-(1-carboxyvinyl)-D-glucosamine + NADPH + H+ (R03192, EC 1.3.1.98). Catalysed by UDP-N-acetylmuramate dehydrogenase: L2B795_00884.

## CMP-KDO biosynthesis, ribulose-5P => CMP-KDO (module M00063, partly present)
(1) D-Ribulose 5-phosphate => D-Arabinose 5-phosphate. D-Arabinose 5-phosphate <=> D-Ribulose 5-phosphate (R01530, EC 5.3.1.13). Catalysed by arabinose-5-phosphate isomerase: L2B795_00414.
(2) D-Arabinose 5-phosphate => 3-Deoxy-D-manno-octulosonate 8-phosphate. 3-Deoxy-D-manno-octulosonate 8-phosphate + Orthophosphate <=> Phosphoenolpyruvate + D-Arabinose 5-phosphate + H2O (R03254, EC 2.5.1.55). Catalysed by 2-dehydro-3-deoxyphosphooctonate aldolase (KDO 8-P synthase): L2B795_00689.
(3) 3-Deoxy-D-manno-octulosonate 8-phosphate => 3-Deoxy-D-manno-octulosonate. Reaction R03350. No gene is listed for this step.
(4) 3-Deoxy-D-manno-octulosonate => CMP-3-deoxy-D-manno-octulosonate. CTP + 3-Deoxy-D-manno-octulosonate <=> Diphosphate + CMP-3-deoxy-D-manno-octulosonate (R03351, EC 2.7.7.38). Catalysed by 3-deoxy-manno-octulosonate cytidylyltransferase (CMP-KDO synthetase): L2B795_00184.

## Further reactions
  D-Mannose 6-phosphate <=> D-Mannose 1-phosphate (R01818, EC 5.4.2.8). Catalysed by phosphomannomutase: L2B795_00301.
  N-Acetyl-alpha-D-galactosamine 1-phosphate => UDP-N-acetyl-D-galactosamine. UTP + N-Acetyl-alpha-D-galactosamine 1-phosphate <=> Diphosphate + UDP-N-acetyl-D-galactosamine (R10183, EC 2.7.7.83). Catalysed by UDP-N-acetylglucosamine/UDP-N-acetylgalactosamine diphosphorylase: L2B795_00755.
  D-Glucose 1-phosphate => ADP-glucose. ATP + D-Glucose 1-phosphate <=> Diphosphate + ADP-glucose (R00948, EC 2.7.7.27). Catalysed by glucose-1-phosphate adenylyltransferase: L2B795_00514.
  alpha-D-Glucose 6-phosphate <=> D-Fructose 6-phosphate (R13199, EC 5.3.1.9). Catalysed by glucose-6-phosphate isomerase: L2B795_00392.

## Modules complete in this genome
  UDP-GlcNAc biosynthesis, prokaryotes, Fru-6P => UDP-GlcNAc (M00909)
